Cyanoamino acid metabolism in an organism or community that the file does not name
Subsystem of 1496.2554.PATRIC.KEGGprot.bhi (csbl/cdifficile_diet_interactions), a genome-scale metabolic model of an organism or community that the file does not name. It holds 5 reactions and 5 genes.
The model file names no subsystems; reactions are grouped by the subsystem or pathway that their identifiers have in BiGG, VMH, KEGG or MetaCyc, so a group may be only a fragment of its pathway.
Identifiers like cdf:CD630_28420 are KEGG genes, often of other species, which seem to stand in for this genome's matching genes.

- alpha-Aminopropiononitrile + 2 H2O + H+ <-> NH3 + D-Alanine in the cytosol. alpha-Aminopropiononitrile aminohydrolase (EC 3.5.5.1), encoded by cdf:CD630_28420 or lrs:PX52LOC_04805.
- 4-Amino-4-cyanobutanoic acid + 2 H2O <-> NH3 + D-Glutamate in the cytosol. gamma-Amino-gamma-cyanobutanoate aminohydrolase (EC 3.5.5.1), encoded by cdf:CD630_28420 or lrs:PX52LOC_04805.
- H2O + (R)-Prunasin <-> Mandelonitrile + ALPHA-D-GLUCOSE in the cytosol. (R)-Prunasin beta-D-glucohydrolase (EC 3.2.1.118), encoded by noa:BKM31_32915 or now:GBF35_11770.
- (R)-Prunasin + ALPHA-D-GLUCOSE <-> (R)-Amygdalin + H2O in the cytosol. amygdalin beta-glucosidase (EC 3.2.1.117), encoded by noa:BKM31_32915 or now:GBF35_11770.
- L-3-Cyanoalanine + L-Glutamate <-> gamma-Glutamyl-beta-cyanoalanine + H2O in the cytosol. (5-Glutamyl)-peptide:amino-acid 5-glutamyltransferase (EC 2.3.2.2), encoded by cdf:CD630_15340.